One subsystem of Lactobacillus taiwanensis strain 609h (Tjmoutinho/Lactobacillus), a genome-scale metabolic model of Lactobacillus taiwanensis: 8 reactions and 7 genes.
The model file names no subsystems; reactions are grouped by the subsystem or pathway that their identifiers have in BiGG, VMH, KEGG or MetaCyc, so a group may be only a fragment of its pathway.

1. Nicotinamide amidohydrolase, EC 3.5.1.19, 3.5.1.4
   H2O + Nicotinamide → NH3 + Niacin  (cytosol)
   Genes: 508451_._6_._peg_._1963

2. Nicotinate D-ribonucleotide:diphosphate phosphoribosyltransferase, EC 2.4.2.11
   PPi + Nicotinate ribonucleotide ⇌ PRPP + Niacin  (cytosol)
   Genes: 508451_._6_._peg_._733

3. Nicotinate-nucleotide:pyrophosphate phosphoribosyltransferase (carboxylating), EC 2.4.2.19
   H+ + PRPP + Quinolinate → CO2 + PPi + Nicotinate ribonucleotide  (cytosol)
   Genes: 508451_._6_._peg_._1051

4. ATP:nicotinamide-nucleotide adenylyltransferase, EC 2.7.7.1, 2.7.7.18
   ATP + Nicotinate ribonucleotide ⇌ PPi + Deamido-NAD  (cytosol)
   Genes: 508451_._6_._peg_._1471 or 508451_._6_._peg_._1471

5. deamido-NAD+:ammonia ligase (AMP-forming), EC 6.3.1.5, 6.3.5.1
   ATP + NH3 + Deamido-NAD → NAD + PPi + AMP + 2 H+  (cytosol)
   Genes: 508451_._6_._peg_._734

6. ATP:N-ribosylnicotinamide 5'-phosphotransferase, EC 2.7.1.22
   ATP + N-Ribosylnicotinamide ⇌ ADP + H+ + Nicotinamide ribonucleotide  (cytosol)
   Genes: 508451_._6_._peg_._1589

7. ATP:nicotinamide-nucleotide adenylyltransferase, EC 2.7.7.1, 2.7.7.18
   ATP + Nicotinamide ribonucleotide ⇌ NAD + PPi  (cytosol)
   Genes: 508451_._6_._peg_._1471

8. ATP:NAD+ 2'-phosphotransferase, EC 2.7.1.23
   ATP + NAD ⇌ NADP + ADP + H+  (cytosol)
   Genes: 508451_._6_._peg_._1419

Subsystem: Nicotinate and nicotinamide metabolism